Alternate Carbon Metabolism in an organism or community that the file does not name
Subsystem of SRR9220558.asm1 (Gibbons-Lab/2021_microbiome_course_data), a genome-scale metabolic model of an organism or community that the file does not name. It holds 207 reactions and 243 genes.
The model file names no subsystems; reactions are grouped by the subsystem or pathway that their identifiers have in BiGG, VMH, KEGG or MetaCyc, so a group may be only a fragment of its pathway.

- (S)-Propane-1,2-diol [extracellular space] <=> (S)-Propane-1,2-diol [cytosol]. S-Propane-1,2-diol facilitated transport, encoded by k141_212_94.
- H+ + L-Lactaldehyde + NADH <=> (S)-Propane-1,2-diol + NAD+ in the cytosol. Lacaldehyde reductase (S-propane-1,2-diol forming) (EC 1.1.1.77), encoded by k141_145_199 or k141_231_150 or k141_87_45.
- 3-Hydroxypropanal + H+ + NADPH <=> 1,3-Propanediol + NADP+ in the cytosol. 1,3-propanediol dehydrogenase, encoded by k141_150_6.
- 2-Dehydro-D-gluconate + H+ + NADH => D-Gluconate + NAD+ in the cytosol. 2-dehydro-D-gluconate reductase (NADH), encoded by k141_87_8.
- D-Gluconate + NAD+ <=> 5-Dehydro-D-gluconate + H+ + NADH in the cytosol. 5-keto-D-gluconate 5-reductase, encoded by k141_145_158 or k141_179_8.
- 5-Dehydro-D-gluconate + H+ + NADPH => D-Gluconate + NADP+ in the cytosol. 5-dehydro-D-gluconate reductase (EC 1.1.1.69), encoded by k141_179_8.
- ATP + D-Gluconate => 6-Phospho-D-gluconate + ADP + H+ in the cytosol. Gluconokinase (EC 2.7.1.12), encoded by k141_145_223 or k141_179_6 or k141_29_115.
- 6-Phospho-D-gluconate + H2O => D-Gluconate + Phosphate in the cytosol. Phosphogluconate phosphatase, encoded by k141_145_306 or k141_146_50.
- 5-Dehydro-D-gluconate + H+ + NADH <=> L-Idonate + NAD+ in the cytosol. L-idonate 5-dehydrogenase (EC 1.1.1.264, 1.1.1.366), encoded by k141_179_7.
- 5-Dehydro-D-gluconate + H+ + NADPH => L-Idonate + NADP+ in the cytosol. L-indonate 5-dehydrogenase (NADP) (EC 1.1.1.264), encoded by k141_179_7.
- 2-Dehydro-D-gluconate + H+ + NADPH => D-Gluconate + NADP+ in the cytosol. 2-dehydro-D-gluconate reductase (NADPH) (EC 1.1.1.215), encoded by k141_87_8.
- 2-Hydroxyhepta-2-4-dienedioate + H2O => 2,4-Dihydroxyhept-2-enedioate in the cytosol. 2hh24dd hydratase, encoded by k141_240_254.
- 2,4-Dihydroxyhept-2-enedioate => Pyruvate + Succinic semialdehyde in the cytosol. 2,4-dihydroxyhept-2-ene-1,7-dioic acid aldolase (EC 4.1.2.52), encoded by k141_240_255 or (k141_240_255 and k141_95_3).
- 2-dehydro-3-deoxy-D-arabinonate <=> Glycolaldehyde + Pyruvate in the cytosol. 2-dehydro-3-deoxy-D-arabinonate Aldolase, encoded by k141_138_12.
- 2-Dehydro-3-deoxy-D-galactonate 6-phosphate <=> Glyceraldehyde 3-phosphate + Pyruvate in the cytosol. 2-dehydro-3-deoxy-6-phosphogalactonate aldolase (EC 4.1.2.21, 4.1.2.55), encoded by k141_146_29.
- Glyceraldehyde 3-phosphate + H2O => D-Glyceraldehyde + Phosphate in the cytosol. Glyceraldehyde-3-phosphate phosphatase, encoded by k141_269_116.
- D-Glyceraldehyde + H+ + NADH <=> Glycerol + NAD+ in the cytosol. Alcohol dehydrogenase (glycerol) (EC 1.1.1.21, 1.1.1.72), encoded by k141_150_229 or k141_150_6 or k141_18_20 or k141_231_150 or k141_23_16 or k141_3_97 or k141_87_44 or k141_87_45.
- Glycerol + NAD+ => Dihydroxyacetone + H+ + NADH in the cytosol. Glycerol dehydrogenase (EC 1.1.1.6), encoded by k141_212_116 or k141_258_19.
- Dihydroxyacetone + Phosphoenolpyruvate => Dihydroxyacetone phosphate + Pyruvate in the cytosol. Dihydroxyacetone phosphotransferase (EC 2.7.1.121), encoded by (k141_56_37 and k141_56_38) or (k141_189_83 and k141_56_37 and k141_56_38) or (k141_189_83 and k141_189_84 and k141_56_37 and k141_56_38 and k141_56_39).
- Dihydroxyacetone phosphate + H2O => Dihydroxyacetone + Phosphate in the cytosol. Alkaline phosphatase (EC 3.1.3.1, 3.1.3.2), encoded by k141_145_306 or k141_231_130.
- L-Fuculose 1-phosphate <=> Dihydroxyacetone phosphate + L-Lactaldehyde in the cytosol. L-fuculose 1-phosphate aldolase (EC 4.1.2.17), encoded by k141_101_186 or k141_145_198.
- Glycerol 3-phosphate + NADP+ <=> Dihydroxyacetone phosphate + H+ + NADPH in the cytosol. Glycerol-3-phosphate dehydrogenase (NADP) (EC 1.1.1.94), encoded by k141_121_46.
- L-Rhamnulose 1-phosphate <=> Dihydroxyacetone phosphate + L-Lactaldehyde in the cytosol. Rhamnulose-1-phosphate aldolase (EC 4.1.2.19), encoded by k141_212_31 or k141_212_33.
- D-Tagatose 1,6-biphosphate <=> Dihydroxyacetone phosphate + Glyceraldehyde 3-phosphate in the cytosol. Tagatose-bisphosphate aldolase (EC 4.1.2.40), encoded by k141_150_124 or (k141_150_117 and k141_150_124) or (k141_95_157 and k141_95_158).
- H2O + L-Lactaldehyde + NAD+ => 2 H+ + L-Lactate + NADH in the cytosol. Lactaldehyde dehydrogenase (EC 1.2.1.22), encoded by k141_189_54 or k141_231_196 or k141_24_41 or k141_24_98 or k141_87_44.
- H+ + L-Lactaldehyde + NADPH => (S)-Propane-1,2-diol + NADP+ in the cytosol. Lacaldehyde reductase (S-propane-1,2-diol forming), encoded by k141_231_179.
- Methylisocitrate <=> Pyruvate + Succinate in the cytosol. Methylisocitrate lyase (EC 4.1.3.30), encoded by k141_101_4 or k141_231_174.
- 3-Methylbutanoic acid + Succinyl-CoA <=> Isovaleryl-CoA + Succinate in the cytosol. 3-oxoacid CoA-transferase (Succinyl-CoA: 3-methylbutanoate), encoded by k141_145_64.
- FAD + Isovaleryl-CoA <=> 3-Methylbut-2-enoyl-CoA + FADH2 in the cytosol. 3-Methylbutanoyl-CoA:(acceptor) 2,3-oxidoreductase (EC 1.3.8.4, 1.3.8.7, 1.3.99.10), encoded by k141_240_158.
- Propanoyl-CoA + Succinate => Propionate (n-C3:0) + Succinyl-CoA in the cytosol. Propanoyl-CoA: succinate CoA-transferase (EC 2.8.3.1), encoded by k141_145_64.
- ATP + CoA + Propionate (n-C3:0) => ADP + Phosphate + Propanoyl-CoA in the cytosol. Acetate-CoA ligase (ADP-forming) (EC 6.2.1.13), encoded by k141_101_64 or k141_231_171.
- H2O + Oxaloacetate + Propanoyl-CoA => 2-Methylcitrate + CoA + H+ in the cytosol. 2-methylcitrate synthase (EC 2.3.3.5), encoded by k141_231_173.
- 2-Methylcitrate => Cis-2-Methylaconitate + H2O in the cytosol. 2-methylcitrate dehydratase (EC 4.2.1.79), encoded by k141_231_172.
- Cis-2-Methylaconitate + H2O <=> Methylisocitrate in the cytosol. 2-methylisocitrate dehydratase (EC 4.2.1.99), encoded by k141_240_83 or k141_24_123 or k141_27_35.
- NADP+ + Propanoyl-CoA <=> H+ + NADPH + Propenoyl-CoA in the cytosol. Propanoyl-CoA:NADP+ 2-oxidoreductase (EC 1.3.1.-, 1.3.1.84), encoded by k141_150_229.
- Phosphate + Propanoyl-CoA => CoA + Propanoyl phosphate in the cytosol. Phosphate acetyltransferase (EC 2.3.1.222, 2.3.1.8), encoded by k141_189_178 or k141_189_46.
- ADP + Propanoyl phosphate <=> ATP + Propionate (n-C3:0) in the cytosol. Propionate kinase (EC 2.7.2.15), encoded by k141_150_102 or k141_189_179 or k141_269_286.
- Succinyl-CoA => (S)-Methylmalonyl-CoA in the cytosol. Methylmalonyl-CoA mutase, encoded by k141_145_67.
- H+ + (S)-Methylmalonyl-CoA => CO2 + Propanoyl-CoA in the cytosol. Methylmalonyl-CoA decarboxylase (EC 4.1.1.41, 4.1.1.9), encoded by k141_145_65.
- (R)-Methylmalonyl-CoA <=> (S)-Methylmalonyl-CoA in the cytosol. Methylmalonyl-CoA epimerase (EC 5.1.99.1), no gene assigned.
- Succinyl-CoA => (R)-Methylmalonyl-CoA in the cytosol. Methylmalonyl-CoA mutase (EC 5.4.99.2), encoded by k141_145_67.
- ATP + Glycerol => ADP + Glycerol 3-phosphate + H+ in the cytosol. Glycerol kinase (EC 2.7.1.30), encoded by k141_145_195 or k141_145_223 or k141_212_93.
- Glycerol 3-phosphate + H2O => Glycerol + Phosphate in the cytosol. Glycerol-3-phosphatase (EC 3.1.3.2, 3.1.3.21), encoded by k141_189_182 or k141_258_82 or k141_272_21.
- 3-hydroxycinnamic acid + H+ + NADH + O2 => 2,3-dihydroxicinnamic acid + H2O + NAD+ in the cytosol. 3-hydroxycinnamate hydroxylase (EC 1.14.13.127), encoded by k141_231_159.
- 2,3-dihydroxicinnamic acid + O2 => H+ + 2-hydroxy-6-ketononatrienedioate in the cytosol. 2,3-dihydroxycinnamate 1,2-dioxygenase (EC 1.13.11.16), encoded by k141_231_158.
- H2O + 2-hydroxy-6-ketononatrienedioate => Fumarate + H+ + 2-Oxopent-4-enoate in the cytosol. 2-hydroxy-6-ketononotrienedioate hydrolase (EC 3.7.1.14), encoded by k141_231_157.
- H2O + 2-Oxopent-4-enoate => 4-Hydroxy-2-oxopentanoate in the cytosol. 2-oxopent-4-enoate hydratase (EC 4.2.1.80), encoded by k141_231_156 or k141_240_254.
- 4-Hydroxy-2-oxopentanoate => Acetaldehyde + Pyruvate in the cytosol. 4-hydroxy-2-oxopentanoate aldolase (EC 4.1.2.n4, 4.1.3.39), encoded by k141_231_154.
- Acetaldehyde + H2O + NAD+ => Acetate + 2 H+ + NADH in the cytosol. Aldehyde dehydrogenase (acetaldehyde, NAD) (EC 1.2.1.3, 1.2.1.5), encoded by k141_145_337 or k141_189_54 or k141_231_196 or k141_24_98 or k141_269_135 or k141_87_44.
- Acetaldehyde + H2O + NADP+ => Acetate + 2 H+ + NADPH in the cytosol. Aldehyde dehydrogenase (acetaldehyde, NADP) (EC 1.2.1.-, 1.2.1.4, 1.2.1.5), encoded by k141_150_6 or k141_179_5 or k141_189_54 or k141_228_3 or k141_231_13 or k141_231_196 or k141_269_135 or k141_87_44.
- 3-(3-hydroxy-phenyl)propionate + H+ + NADH + O2 => 3-(2,3-Dihydroxyphenyl)propanoate + H2O + NAD+ in the cytosol. 3-(3-hydroxy-phenyl)propionate hydroxylase (EC 1.14.13.127), encoded by k141_231_159.
- 3-(2,3-Dihydroxyphenyl)propanoate + O2 => H+ + 2-Hydroxy-6-oxonona-2,4-diene-1,9-dioate in the cytosol. 2,3-dihydroxypheylpropionate 1,2-dioxygenase (EC 1.13.11.16), encoded by k141_231_158.
- H2O + 2-Hydroxy-6-oxonona-2,4-diene-1,9-dioate => H+ + 2-Oxopent-4-enoate + Succinate in the cytosol. 2-hydroxy-6-ketonona-2,4-dienedioic acid hydrolase (EC 3.7.1.14), encoded by k141_231_157.
- 1,4-alpha-D-glucan => Maltohexaose in the cytosol. Alpha-amylase, encoded by k141_269_312.
- Maltose + Maltohexaose => D-Glucose + Maltoheptaose in the cytosol. Amylomaltase (maltohexaose) (EC 2.4.1.25), encoded by k141_29_140.
- D-Glucose <=> D-Fructose in the cytosol. Xylose isomerase (EC 5.3.1.5), encoded by k141_87_20.
- ATP + D-Fructose => ADP + D-Fructose 6-phosphate + H+ in the cytosol. Hexokinase (D-fructose:ATP) (EC 2.7.1.1, 2.7.1.4), encoded by k141_189_127 or k141_231_119 or k141_274_1 or k141_95_85.
- D-Fructose 6-phosphate + H2O => D-Fructose + Phosphate in the cytosol. D-fructose 6-phosphate phosphatase, encoded by k141_145_306 or k141_146_33 or k141_189_182 or k141_223_23 or k141_272_21.
- D-Mannitol 1-phosphate + NAD+ <=> D-Fructose 6-phosphate + H+ + NADH in the cytosol. Mannitol-1-phosphate 5-dehydrogenase (EC 1.1.1.17), encoded by k141_87_52.
- D-Mannose 6-phosphate <=> D-Fructose 6-phosphate in the cytosol. Mannose-6-phosphate isomerase (EC 5.3.1.8), encoded by k141_151_21 or k141_269_2.
- NAD+ + D-Sorbitol 6-phosphate <=> D-Fructose 6-phosphate + H+ + NADH in the cytosol. Sorbitol-6-phosphate dehydrogenase (EC 1.1.1.140), encoded by k141_145_295.
- H2O + Maltoheptaose => D-Glucose + Maltohexaose in the cytosol. Maltodextrin glucosidase (maltoheptaose) (EC 3.2.1.20), encoded by k141_179_34 or k141_231_111 or k141_272_17.
- H2O + Maltohexaose => D-Glucose + Maltopentaose in the cytosol. Maltodextrin glucosidase (maltohexaose) (EC 3.2.1.20), encoded by k141_179_34 or k141_231_111 or k141_272_17.
- Maltose + Maltopentaose => D-Glucose + Maltohexaose in the cytosol. Amylomaltase (maltopentaose) (EC 2.4.1.25), encoded by k141_29_140.
- Maltohexaose + Phosphate <=> D-Glucose 1-phosphate + Maltopentaose in the cytosol. Maltodextrin phosphorylase (maltohexaose) (EC 2.4.1.1), encoded by k141_29_139.
- Maltopentaose + Phosphate <=> D-Glucose 1-phosphate + Maltotetraose in the cytosol. Maltodextrin phosphorylase (maltopentaose) (EC 2.4.1.1), encoded by k141_29_139.
- Maltoheptaose + Phosphate <=> D-Glucose 1-phosphate + Maltohexaose in the cytosol. Maltodextrin phosphorylase (maltoheptaose) (EC 2.4.1.1), encoded by k141_29_139.
- D-Glucose 1-phosphate <=> D-Glucose 6-phosphate in the cytosol. Phosphoglucomutase (EC 5.4.2.2, 5.4.2.5, 5.4.2.8), encoded by k141_121_42 or k141_145_306 or k141_146_50 or k141_150_159 or k141_151_22 or k141_258_95.
- D-Glucose 6-phosphate + UDPglucose => H+ + Alpha,alpha'-Trehalose 6-phosphate + UDP in the cytosol. Alpha,alpha-trehalose-phosphate synthase (UDP-forming) (EC 2.4.1.15), encoded by k141_269_285.
- H2O + Alpha,alpha'-Trehalose 6-phosphate => D-Glucose 6-phosphate + D-Glucose in the cytosol. Trehalose-6-phosphate hydrolase (EC 3.2.1.122, 3.2.1.93), encoded by k141_179_34.
- H2O + Alpha,alpha'-Trehalose 6-phosphate => Phosphate + Trehalose in the cytosol. Trehalose-phosphatase (EC 3.1.3.12), encoded by k141_150_102 or k141_269_285 or k141_269_286.
- Trehalose <=> Maltose in the cytosol. Maltose trehalose isomerase (EC 5.4.99.16), encoded by k141_179_34 or k141_87_26.
- Maltose + Maltotriose => D-Glucose + Maltotetraose in the cytosol. Amylomaltase (maltotriose) (EC 2.4.1.25), encoded by k141_29_140.
- Maltose + Maltotetraose => D-Glucose + Maltopentaose in the cytosol. Amylomaltase (maltotetraose) (EC 2.4.1.25), encoded by k141_29_140.
- H2O + Maltopentaose => D-Glucose + Maltotetraose in the cytosol. Maltodextrin glucosidase (maltopentaose) (EC 3.2.1.20, 3.2.1.74), encoded by k141_179_34 or k141_231_111 or k141_272_17.
- H2O + Maltotetraose => D-Glucose + Maltotriose in the cytosol. Maltodextrin glucosidase (maltotetraose), encoded by k141_179_34 or k141_231_111 or k141_272_17.
- H2O + Maltotriose => D-Glucose + Maltose in the cytosol. Maltodextrin glucosidase (maltotriose) (EC 3.2.1.20), encoded by k141_179_34 or k141_231_111 or k141_272_17.
- H2O + Trehalose => 2 D-Glucose in the cytosol. Alpha,alpha-trehalase (EC 3.2.1.28), encoded by k141_274_8 or k141_56_40.
- Alpha-D-Galactose 1-phosphate + UDPglucose <=> D-Glucose 1-phosphate + UDPgalactose in the cytosol. UDPglucose--hexose-1-phosphate uridylyltransferase (EC 2.7.7.12), encoded by k141_27_48.
- UDPglucose <=> UDPgalactose in the cytosol. UDPglucose 4-epimerase (EC 5.1.3.2), encoded by k141_121_35 or k141_223_59 or k141_27_47.
- 1,4-alpha-D-glucan => Maltohexaose in the periplasm. Alpha-amylase (periplasm), encoded by k141_87_26.
- Arbutin 6-phosphate + H2O => D-Glucose 6-phosphate + Hydroquinone in the cytosol. Arbutin 6-phosphate glucohydrolase (EC 3.2.1.86), encoded by k141_145_284 or k141_145_84 or k141_269_123 or (k141_145_84 and k141_269_123).
- N-acetylmuramate 6-phosphate + H2O => N-Acetyl-D-glucosamine 6-phosphate + D-Lactate in the cytosol. N-acetylmuramate 6-phosphate hydrolase (EC 4.2.1.126), encoded by k141_189_72.
- N-Acetyl-D-glucosamine 6-phosphate + H2O => Acetate + D-Glucosamine 6-phosphate in the cytosol. N-acetylglucosamine-6-phosphate deacetylase (EC 3.5.1.25), encoded by k141_150_122 or k141_258_84.
- D-Glucosamine 6-phosphate + H2O => D-Fructose 6-phosphate + Ammonium in the cytosol. Glucosamine-6-phosphate deaminase (EC 3.5.99.6), encoded by k141_150_128 or k141_258_85.
- N-Acetyl-D-mannosamine 6-phosphate <=> N-Acetyl-D-glucosamine 6-phosphate in the cytosol. N-acetylmannosamine 6-phosphate epimerase (EC 5.1.3.9), encoded by k141_150_200.
- N-Acetylneuraminate => N-Acetyl-D-mannosamine + Pyruvate in the cytosol. N-Acetylneuraminate lyase (EC 4.1.3.3), encoded by k141_150_202 or k141_41_5.
- N-Acetyl-D-mannosamine + ATP => N-Acetyl-D-mannosamine 6-phosphate + ADP + H+ in the cytosol. N-acetyl-D-mannosamine kinase (EC 2.7.1.60), encoded by k141_150_199.
- Adenosine + H2O => Adenine + D-Ribose in the cytosol. Adenosine hydrolase (EC 3.2.2.1, 3.2.2.7, 3.2.2.8), encoded by k141_240_168 or k141_258_69 or k141_95_89.
- ATP + D-Ribose => ADP + H+ + Alpha-D-Ribose 5-phosphate in the cytosol. Ribokinase (EC 2.7.1.15), encoded by k141_146_87 or k141_189_127 or k141_212_12.
- Alpha-D-Ribose 1-phosphate <=> Alpha-D-Ribose 5-phosphate in the cytosol. Phosphopentomutase (EC 5.4.2.2, 5.4.2.7), encoded by k141_150_159 or k141_151_22 or k141_240_220 or k141_29_177.
- H2O + Alpha-D-Ribose 5-phosphate => Phosphate + D-Ribose in the cytosol. Ribose 5-phosphate phosphatase, encoded by k141_145_306 or k141_146_33 or k141_189_182 or k141_258_82 or k141_272_21.
- Butanol + NAD+ <=> Butanal + H+ + NADH in the cytosol. Alcohol dehydrogenase (butanol) (EC 1.1.1.-), encoded by k141_18_20 or k141_87_45.
- Butanal + H2O + NAD+ => Butyrate (n-C4:0) + 2 H+ + NADH in the cytosol. Aldehyde dehydrogenase (butanal, NAD), encoded by k141_231_196.
- Acetyl-CoA + Butyrate (n-C4:0) => Acetate + Butanoyl-CoA in the cytosol. Acetyl-CoA:butyrate-CoA transferase (EC 2.8.3.8), encoded by k141_95_29 and k141_95_30.
- H2O + NAD+ + Phenylacetaldehyde <=> 2 H+ + NADH + Phenylacetic acid in the cytosol. Aldehyde dehydrogenase (phenylacetaldehyde, NAD) (EC 1.2.1.39, 1.2.1.5), encoded by k141_189_54 or k141_231_196 or k141_240_251 or k141_24_15 or k141_24_98 or k141_87_44.
- H2O + NADP+ + Propanal => 2 H+ + NADPH + Propionate (n-C3:0) in the cytosol. Aldehyde dehydrogenase (propanal, NADP), encoded by k141_150_6 or k141_179_5 or k141_87_44.
- Allantoate + 2 H2O + 2 H+ => CO2 + 2 Ammonium + (-)-Ureidoglycolate in the cytosol. Allantoate amidohydrolase (EC 3.5.3.9), encoded by k141_181_4 or k141_181_5.
- D-Altronate => 2-Dehydro-3-deoxy-D-gluconate + H2O in the cytosol. Altronate hydrolase (EC 4.2.1.7), encoded by k141_150_80.
- 2-Dehydro-3-deoxy-D-gluconate + ATP => 2-Dehydro-3-deoxy-D-gluconate 6-phosphate + ADP + H+ in the cytosol. 2-dehydro-3-deoxygluconokinase (EC 2.7.1.178, 2.7.1.45), encoded by k141_146_87 or k141_274_1 or k141_95_153.
- D Arabinose <=> D-Ribulose in the cytosol. L-fucose isomerase (EC 5.3.1.3), encoded by k141_145_196.
- L-Arabinose <=> L-Ribulose in the cytosol. L-arabinose isomerase (EC 5.3.1.4, 5.3.1.5), encoded by k141_240_136.
- ATP + L-Ribulose => ADP + H+ + L-Ribulose 5-phosphate in the cytosol. L-ribulokinase (L-ribulose) (EC 2.7.1.16), encoded by k141_137_36 or k141_240_135.
- L-Ribulose 5-phosphate <=> D-Xylulose 5-phosphate in the cytosol. L-ribulose-phosphate 4-epimerase (EC 5.1.3.4), encoded by k141_101_186 or k141_240_137 or k141_29_171 or k141_87_38.
- L-ascorbate-6-phosphate + H2O => 3-keto-L-gulonate-6-phosphate + H+ in the cytosol. L-ascorbate 6-phosphate lactonase (EC 3.1.1.-), encoded by k141_101_180.
- 3-keto-L-gulonate-6-phosphate + H+ => CO2 + L-Xylulose 5-phosphate in the cytosol. 3-keto-L-gulonate 6-phosphate decarboxylase (EC 4.1.1.85), encoded by k141_101_184 or k141_87_36.
- L-Xylulose 5-phosphate => L-Ribulose 5-phosphate in the cytosol. L-xylulose 5-phosphate 3-epimerase (EC 5.-.-.-, 5.1.3.22), encoded by k141_101_185 or k141_87_37.
- 6-Phospho-beta-D-glucosyl-(1,4)-D-glucose + H2O => D-Glucose 6-phosphate + D-Glucose in the cytosol. 6-phospho-beta-glucosidase, encoded by k141_145_284 or k141_145_84 or k141_269_123.
- Cyclic diguanosine monophosphate + H2O => 5-Phosphoguanylyl(3->5)guanosine + H+ in the cytosol. 3,5-cyclic-nucleotide phosphodiesterase, encoded by k141_189_5 or k141_231_193 or k141_23_5 or k141_24_113 or k141_269_219 or k141_274_2 or k141_61_9 or k141_95_168 or k141_95_31.
- Trans-Cinnamate + H+ + NADH + O2 => Cis-3-(3-carboxyethenyl)-3,5-cyclohexadiene-1,2-diol + NAD+ in the cytosol. Cinnamate dioxygenase (EC 1.14.12.19), encoded by k141_3_90 and k141_3_91 and k141_3_92 and k141_3_94.
- Cis-3-(3-carboxyethenyl)-3,5-cyclohexadiene-1,2-diol + NAD+ => 2,3-dihydroxicinnamic acid + H+ + NADH in the cytosol. 2,3-dihydroxycinnamate dehydrogenase (EC 1.3.1.87), encoded by k141_3_93.
- Cytidine + H2O => Cytosine + D-Ribose in the cytosol. Cytidine hydrolase (EC 3.2.2.3, 3.2.2.8), encoded by k141_240_168 or k141_258_69 or k141_95_89.
- 2,3-diaminopropionate + H2O + H+ => 2 Ammonium + Pyruvate in the cytosol. 2,3-diaminopropionate amonnia lyase (EC 4.3.1.15), encoded by k141_145_114.
- Diacetylchitobiose-6-phosphate + H2O => N-Acetyl-D-glucosamine 6-phosphate + N-Acetyl-D-glucosamine in the cytosol. Diacetylchitobiose-6-phosphate hydrolase, encoded by k141_269_123.
- 2,5-diketo-D-gluconate + H+ + NADPH => 2-Dehydro-L-gulonate + NADP+ in the cytosol. 2,5-diketo-D-gluconate reductase, encoded by k141_150_7 or k141_259_28.
- 2-Dehydro-L-gulonate + H+ + NADH => D-Gluconate + NAD+ in the cytosol. 2-Dehydro-L-gulonate reductase to gluconate (NADH), encoded by k141_87_8.
- 2-Dehydro-L-gulonate + H+ + NADPH => D-Gluconate + NADP+ in the cytosol. 2-Dehydro-L-gulonate reductase to gluconate (NADPH), encoded by k141_87_8.
- 2-Dehydro-L-gulonate + H+ + NADH => L-Idonate + NAD+ in the cytosol. 2-dehydro-L-gulonate reductase (NADH), encoded by k141_87_8.
- 2-Dehydro-L-gulonate + H+ + NADPH => L-Idonate + NADP+ in the cytosol. 2-dehydro-L-gulonate reductase (NADPH), encoded by k141_87_8.
- 2,5-diketo-D-gluconate + H+ + NADH => 5-Dehydro-D-gluconate + NAD+ in the cytosol. 2,5-diketo-D-gluconate reductase (NADH), encoded by k141_87_8.
- 2,5-diketo-D-gluconate + H+ + NADPH => 5-Dehydro-D-gluconate + NADP+ in the cytosol. 2,5-diketo-D-gluconate reductase (NADPH) (EC 1.1.1.215), encoded by k141_87_8.
- ATP + Deoxyribose => 2-Deoxy-D-ribose 5-phosphate + ADP + H+ in the cytosol. Deoxyribokinase (EC 2.7.1.15), encoded by k141_146_87 or k141_189_127 or k141_212_12.
- 2-Deoxy-D-ribose 5-phosphate => Acetaldehyde + Glyceraldehyde 3-phosphate in the cytosol. Deoxyribose-phosphate aldolase (EC 4.1.2.4), encoded by k141_240_222.
- 2-Deoxy-D-ribose 1-phosphate <=> 2-Deoxy-D-ribose 5-phosphate in the cytosol. Phosphopentomutase 2 (deoxyribose) (EC 5.4.2.7), encoded by k141_240_220.
- D-tartrate => H2O + Oxaloacetate in the cytosol. D(-)-tartrate dehydratase (EC 4.2.1.81), encoded by k141_101_113 or k141_145_233 or k141_269_1.
- D-Xylonate <=> 2-dehydro-3-deoxy-D-arabinonate + H2O in the cytosol. D-xylonate dehydratase, encoded by k141_138_11.
- D-Fructose 1-phosphate + H2O => D-Fructose + Phosphate in the cytosol. D-fructose 1-phosphate phosphatase, encoded by k141_145_306 or k141_146_33 or k141_189_182 or k141_272_21.
- L-Fucose <=> L-fuculose in the cytosol. L-fucose isomerase (EC 5.3.1.3), encoded by k141_145_196.
- ATP + L-fuculose => ADP + L-Fuculose 1-phosphate + H+ in the cytosol. L-fuculokinase (EC 2.7.1.51), encoded by k141_145_195.
- H2O + Sucrose 6-phosphate => D-Fructose + D-Glucose 6-phosphate in the cytosol. Beta-fructofuranosidase (EC 3.2.1.26), encoded by k141_189_126.
- ATP + D-Fructose 1-phosphate => ADP + D-Fructose 1,6-bisphosphate + H+ in the cytosol. Fructose-1-phosphate kinase (EC 2.7.1.56), encoded by k141_95_83.
- Glycerol 2-phosphate + H2O => Glycerol + Phosphate in the cytosol. Glycerol-2-phosphate phosphatase (EC 3.1.3.19), encoded by k141_3_85.
- Glycerol 2-phosphate + H2O => Glycerol + Phosphate in the periplasm. Glycerol 2-phosphate phosphatase (periplasmic) (EC 3.1.3.19), encoded by k141_101_50 or k141_231_130.
- D-Galactarate => 5-Dehydro-4-deoxy-D-glucarate + H2O in the cytosol. Galactarate dehydratase (EC 4.2.1.42), encoded by k141_150_113 or k141_17_31.
- 5-Dehydro-4-deoxy-D-glucarate => 2-Hydroxy-3-oxopropanoate + Pyruvate in the cytosol. 5-dehydro-4-deoxyglucarate aldolase (EC 4.1.2.20), encoded by k141_150_111.
- Hydroxypyruvate <=> 2-Hydroxy-3-oxopropanoate in the cytosol. Hydroxypyruvate isomerase (EC 5.3.1.22), encoded by k141_231_4.
- 2-Hydroxy-3-oxopropanoate + H+ + NADH <=> (R)-Glycerate + NAD+ in the cytosol. Tartronate semialdehyde reductase (EC 1.1.1.60), encoded by k141_150_110 or k141_231_3.
- L-Galactonate + NAD+ => H+ + NADH + D-Tagaturonate in the cytosol. L-galactonate oxidoreductase (EC 1.1.1.), encoded by k141_240_244.
- D-Galacturonate <=> D-Tagaturonate in the cytosol. Glucuronate isomerase (D-galacturonate) (EC 5.3.1.12), encoded by k141_150_81.
- D-Altronate + NAD+ <=> H+ + NADH + D-Tagaturonate in the cytosol. Tagaturonate reductase (EC 1.1.1.58), encoded by k141_137_26.
- D-Galactonate => 2-Dehydro-3-deoxy-D-galactonate + H2O in the cytosol. Galactonate dehydratase (EC 4.2.1.140, 4.2.1.6), encoded by k141_146_28.
- 2-Dehydro-3-deoxy-D-galactonate + ATP => 2-Dehydro-3-deoxy-D-galactonate 6-phosphate + ADP + H+ in the cytosol. 2-dehydro-3-deoxygalactonokinase (EC 2.7.1.178, 2.7.1.58), encoded by k141_146_30.
- Beta D-Galactose => D-Galactose in the periplasm. Aldose-1-epimerase (EC 5.1.3.3), encoded by k141_27_50.
- H2O + Melibiose => D-Galactose + D-Glucose in the cytosol. A-galactosidase (melibiose) (EC 3.2.1.22), encoded by k141_101_110 or k141_231_111 or k141_272_17.
- ATP + D-Galactose <=> ADP + Alpha-D-Galactose 1-phosphate + H+ in the cytosol. Galactokinase (EC 2.7.1.6), encoded by k141_151_25 or k141_27_49.
- D-Glucarate => 5-Dehydro-4-deoxy-D-glucarate + H2O in the cytosol. Glucarate dehydratase (EC 4.2.1.40), encoded by k141_145_210 or k141_145_211.
- Galactitol 1-phosphate + NAD+ <=> H+ + NADH + D-Tagatose 6-phosphate in the cytosol. Galactitol-1-phosphate dehydrogenase (EC 1.1.1.251), encoded by k141_101_45 or k141_121_38 or k141_17_32 or k141_95_162.
- ATP + D-Tagatose 6-phosphate => ADP + H+ + D-Tagatose 1,6-biphosphate in the cytosol. Phosphofructokinase (EC 2.7.1.11, 2.7.1.144, 2.7.1.56), encoded by k141_212_83 or k141_269_112 or k141_95_158.
- Glycolate + Ubiquinone-8 => Glyoxylate + Ubiquinol-8 in the cytosol. Glycolate oxidase, encoded by k141_228_32 or (k141_228_32 and k141_228_33 and k141_228_34).
- Glycolate + Menaquinone 8 => Glyoxylate + Menaquinol 8 in the cytosol. Glycolate oxidase, encoded by k141_228_32 or (k141_228_32 and k141_228_33 and k141_228_34).
- 2-Demethylmenaquinone 8 + Glycolate => 2-Demethylmenaquinol 8 + Glyoxylate in the cytosol. Glycolate oxidase, encoded by k141_228_32 or (k141_228_32 and k141_228_33 and k141_228_34).
- 3-Phosphohydroxypyruvate + H2O => Hydroxypyruvate + Phosphate in the cytosol. 3-phosphohydroxypyruvate phosphatase, encoded by k141_269_201.
- H+ + Hydroxypyruvate + NADH => (R)-Glycerate + NAD+ in the cytosol. Hydroxypyruvate reductase (NADH) (EC 1.1.1.26, 1.1.1.29, 1.1.1.81), encoded by k141_145_74 or k141_216_52 or k141_24_58 or k141_87_8.
- H+ + Hydroxypyruvate + NADPH => (R)-Glycerate + NADP+ in the cytosol. Hydroxypyruvate reductase (NADPH) (EC 1.1.1.79, 1.1.1.81), encoded by k141_145_74 or k141_216_52 or k141_87_8.
- Myo-Inositol + O2 <=> D-Glucuronate + H2O + H+ in the cytosol. Myo-Inositol:oxygen oxidoreductase (EC 1.13.99.1), encoded by k141_29_43.
- D-Glucuronate <=> D-Fructuronate in the cytosol. Glucuronate isomerase (D-glucuronate) (EC 5.3.1.12), encoded by k141_150_81.
- D-Mannonate + NAD+ <=> D-Fructuronate + H+ + NADH in the cytosol. Mannonate oxidoreductase (EC 1.1.1.57), encoded by k141_137_5 or k141_240_291.
- H2O + Lactose => D-Galactose + D-Glucose in the cytosol. B-galactosidase (EC 3.2.1.108, 3.2.1.23), encoded by k141_150_65 or k141_231_162 or k141_95_118.
- H2O + Lactose => D-Galactose + D-Glucose in the periplasm. B-galactosidase (EC 3.2.1.108, 3.2.1.23), encoded by k141_95_118.
- L-Lyxose => L-Xylulose in the cytosol. Lyxose isomerase (EC 5.3.1.-), encoded by k141_212_32.
- ATP + L-Xylulose => ADP + H+ + L-Xylulose 5-phosphate in the cytosol. L-xylulokinase (EC 2.7.1.53), encoded by k141_240_135 or k141_87_35.
- D-Malate + NAD+ => CO2 + NADH + Pyruvate in the cytosol. Malate decarboxylating oxidoreductase (decarboxylating) (EC 1.1.1.83), encoded by k141_269_187.
- H2O + 2(alpha-D-Mannosyl-6-phosphate)-D-glycerate => (R)-Glycerate + D-Mannose 6-phosphate in the cytosol. 2-O-alpha-mannosyl-6-phosphate-D-glycerate hydrolase (EC 3.2.1.170), no gene assigned.
- H2O + D-Mannose 6-phosphate => D-Mannose + Phosphate in the cytosol. Mannose 6-phosphate phosphatase, encoded by k141_146_33 or k141_223_23 or k141_269_116 or k141_272_21.
- ATP + D-Mannose => ADP + H+ + D-Mannose 6-phosphate in the cytosol. Hexokinase (D-mannose:ATP) (EC 2.7.1.1, 2.7.1.7), encoded by k141_231_119 or k141_89_24.
- D-Mannose 1-phosphate <=> D-Mannose 6-phosphate in the cytosol. Phosphomannomutase (EC 5.4.2.8), encoded by k141_150_159 or k141_151_22.
- H2O + 1-O-methyl-Beta-D-glucuronate => D-Glucuronate + Methanol in the cytosol. 1-O-Methyl-Beta-D-glucuronidase, encoded by k141_269_6.
- Methanol + NAD+ <=> Formaldehyde + H+ + NADH in the cytosol. Alcohol dehydrogenase (methanol) (EC 1.1.1.244), encoded by k141_231_150 or k141_269_121 or k141_87_45.
- D-Mannonate => 2-Dehydro-3-deoxy-D-gluconate + H2O in the cytosol. D-mannonate hydrolyase (EC 4.2.1.8), encoded by k141_240_292.
- 2-Oxobutanoate + CoA => Formate + Propanoyl-CoA in the cytosol. 2-Oxobutanoate formate lyase (EC 2.3.1.54), encoded by k141_212_121 or k141_272_105 or k141_51_9 or (k141_150_101 and k141_272_104) or (k141_212_121 and k141_272_23) or (k141_272_104 and k141_272_105) or (k141_272_104 and k141_272_105 and k141_51_9).
- Formyl-CoA(4-) + Oxalate <=> Formate + Oxalyl-CoA in the cytosol. Formyl-CoA Transferase (EC 2.8.3.16), encoded by k141_189_115.
- H+ + Oxalyl-CoA => CO2 + Formyl-CoA(4-) in the cytosol. Oxalyl-CoA decarboxylase (EC 4.1.1.8), encoded by k141_189_116.
- H+ + NADPH + O2 + Phenylacetyl-CoA => H2O + NADP+ + Ring 1,2-epoxyphenylacetyl-CoA in the cytosol. Ring 1,2-phenylacetyl-CoA epoxidase (NADPH), encoded by k141_272_77.
- Ring 1,2-epoxyphenylacetyl-CoA <=> 2-oxepin-2(3H)-ylideneacetyl-CoA in the cytosol. Ring 1,2-epoxyphenylacetyl-CoA isomerase (oxepin-CoA forming), encoded by k141_189_210.
- 2-oxepin-2(3H)-ylideneacetyl-CoA + 2 H2O + NADP+ => 3-oxo-5,6-dehydrosuberyl-CoA + 2 H+ + NADPH in the cytosol. Oxepin-CoA hydrolase/ 3-oxo-5,6-dehydrosuberyl-CoA semialdehyde dehydrogenase (NADP+), no gene assigned.
- 3-oxo-5,6-dehydrosuberyl-CoA + CoA => 2,3-dehydroadipyl-CoA + Acetyl-CoA in the cytosol. 3-oxo-5,6-dehydrosuberyl-CoA thiolase (EC 2.3.1.223), encoded by k141_223_6 or (k141_189_210 and k141_223_6).
- 2,3-dehydroadipyl-CoA + H2O <=> (3S)-3-Hydroxyadipyl-CoA in the cytosol. 2,3-dehydroadipyl-CoA hydratase (EC 4.2.1.17), encoded by k141_189_135 or k141_223_5 or k141_240_161.
- Acetoacetate + Acetyl-CoA => Acetoacetyl-CoA + Acetate in the cytosol. Acetyl-CoA:acetoacetyl-CoA transferase (EC 2.8.3.8, 2.8.3.9), encoded by k141_269_83 or (k141_95_29 and k141_95_30).
- Acetyl-CoA + Hexanoate (n-C6:0) => Acetate + Hexanoyl-CoA (n-C6:0CoA) in the cytosol. Acetyl-CoA:hexanoate-CoA transferase (EC 2.8.3.8), encoded by k141_95_29 and k141_95_30.
- 6 H2O + Myo-Inositol hexakisphosphate => Myo-Inositol + 6 Phosphate in the periplasm. Phytase (periplasm), encoded by k141_216_87.
- H+ + D-Lactaldehyde + NADPH => (R)-Propane-1,2-diol + NADP+ in the cytosol. Propane-1,2-diol:NADP+ 1-oxidoreductase (EC 1.1.1), encoded by k141_150_7 or k141_231_179.
- H+ + NADH + O2 + Phenylpropanoate => Cis-3-(3-carboxyethyl)-3,5-cyclohexadiene-1,2-diol + NAD+ in the cytosol. Phenylpropanoate Dioxygenase (EC 1.14.12.19), encoded by k141_3_90 and k141_3_91 and k141_3_92 and k141_3_94.
- Cis-3-(3-carboxyethyl)-3,5-cyclohexadiene-1,2-diol + NAD+ => 3-(2,3-Dihydroxyphenyl)propanoate + H+ + NADH in the cytosol. 2,3-dihydroxyphenylpropionate dehydrogenase (EC 1.3.1.87), encoded by k141_3_93.
- H2O + Alpha-D-Ribose 5-phosphate => Phosphate + D-Ribose in the periplasm. Ribose 5-phosphate phosphatase, encoded by k141_101_50 or k141_231_130.
- L-Rhamnose <=> L-Rhamnulose in the cytosol. L-rhamnose isomerase (EC 5.3.1.14), encoded by k141_212_32.
- ATP + L-Rhamnulose => ADP + H+ + L-Rhamnulose 1-phosphate in the cytosol. Rhamnulokinase (EC 2.7.1.5), encoded by k141_212_33.
- H2O + D-Ribulose 5-phosphate => Phosphate + D-Ribulose in the cytosol. Ribulose-5-Phosphate Phosphatase, encoded by k141_189_182.
- H2O + Sucrose => D-Fructose + D-Glucose in the cytosol. Sucrose hydrolyzing enzyme (EC 2.4.1.10, 2.4.1.4, 2.4.1.9, 3.2.1.10, 3.2.1.20, 3.2.1.26, 3.2.1.48), encoded by k141_179_34 or k141_189_126.
- ATP + D-Tagatose-1-phosphate => ADP + 3 H+ + D-Tagatose 1,6-biphosphate in the cytosol. D Tagatose 1 phosphate kinase, encoded by k141_269_112.
- L-tartrate => H2O + Oxaloacetate in the cytosol. L(+)-tartrate dehydratase (EC 4.2.1.32), encoded by k141_150_51 and k141_150_52.
- 2-Oxoglutarate + O2 + Taurine => Aminoacetaldehyde + CO2 + H+ + Sulfite + Succinate in the cytosol. Taurine dioxygenase (EC 1.14.11.17), encoded by k141_231_142.
- H2O + Trehalose => 2 D-Glucose in the periplasm. Alpha,alpha-trehalase (periplasm) (EC 3.2.1.28), encoded by k141_56_40.
- H2O + UDP-N-acetyl-D-galactosamine => N-Acetyl-D-galactosamine 1-phosphate + 2 H+ + UMP in the periplasm. UDP-N-acetyl-D-galactosamine pyrophosphohydrolase (periplasm) (EC 3.6.1.45), encoded by k141_231_33.
- N-Acetyl-D-galactosamine 1-phosphate + H2O => N-Acetyl-D-galactosamine + Phosphate in the periplasm. N-acetyl-D-galactosamine 1-phosphatase (periplasm) (EC 3.1.3.10), no gene assigned.
- H2O + UDP-N-acetyl-D-glucosamine => N-Acetyl-D-glucosamine 1-phosphate + 2 H+ + UMP in the periplasm. UDP-N-acetyl-D-glucosamine pyrophosphohydrolase (periplasm) (EC 3.6.1.45), encoded by k141_231_33.
- H2O + UDPgalactose => Alpha-D-Galactose 1-phosphate + 2 H+ + UMP in the periplasm. UDPgalactose pyrophosphohydrolase (EC 3.6.1.45), encoded by k141_231_33.
- Alpha-D-Galactose 1-phosphate + H2O => D-Galactose + Phosphate in the periplasm. D-galactose 1-phosphatase (EC 3.1.3.94), encoded by k141_216_74.
- H2O + UDPglucose => D-Glucose 1-phosphate + 2 H+ + UMP in the periplasm. UDPglucose pyrophosphohydrolase (EC 3.6.1.45, 3.6.1.8, 3.6.1.9), encoded by k141_231_33.
- H2O + UDP-D-glucuronate => D-Glucuronate 1-phosphate + 2 H+ + UMP in the periplasm. UDP-D-glucuronate pyrophosphohydrolase (periplasm), encoded by k141_231_33.
- H2O + Uridine => D-Ribose + Uracil in the cytosol. Uridine hydrolase (EC 3.2.2.3), encoded by k141_240_168 or k141_258_69 or k141_95_89.
- FAD + Pentanoyl-CoA <=> FADH2 + Pent-2-enoyl-CoA in the cytosol. Acyl-CoA dehydrogenase (pentanoyl-CoA), encoded by k141_240_158 or k141_256_6.
- D-Xylose <=> D-Xylulose in the cytosol. Xylose isomerase (EC 5.3.1.5), encoded by k141_87_20.
- ATP + D-Xylulose => ADP + H+ + D-Xylulose 5-phosphate in the cytosol. Xylulokinase (EC 2.7.1.17), encoded by k141_240_135 or k141_87_19.
- Gamma-glutamyl-gamma-butyraldehyde + H2O + NADP+ <=> Gamma-glutamyl-gamma aminobutyric acid + 2 H+ + NADPH in the cytosol. Gamma-glutamyl-gamma aminobutyric acid dehydrogenase (EC 1.2.1.-), encoded by k141_24_98.
- Gamma-glutamyl-gamma aminobutyric acid + H2O => 4-Aminobutanoate + L-Glutamate in the cytosol. Gamma-glutamyl-gamma-aminobutyric acid hydrolase (EC 3.5.1.94), encoded by k141_24_100.
- ATP + L-Glutamate + Putrescine => ADP + Gamma-glutamyl-putrescine + H+ + Phosphate in the cytosol. Gamma glutamyl putrescine synthase (EC 6.3.1.11), encoded by k141_24_101.
- Gamma-glutamyl-putrescine + H2O + O2 => Gamma-glutamyl-gamma-butyraldehyde + Hydrogen peroxide + Ammonium in the cytosol. Gamma glutamyl putrescine oxidase, encoded by k141_24_97.

Genes: k141_212_94, k141_150_6, k141_138_12, k141_87_8, k141_240_254, k141_231_159, k141_179_8, k141_145_158, k141_269_312, k141_87_26, k141_145_284, k141_145_84, k141_269_123, k141_269_83, k141_95_29, k141_95_30, k141_101_64, k141_231_171, k141_189_72, k141_150_202, k141_41_5, k141_240_168, k141_258_69, k141_95_89, k141_150_122, k141_258_84, k141_231_150, k141_269_121, k141_87_45, k141_150_229, k141_18_20, k141_23_16, k141_3_97, k141_87_44, k141_189_54, k141_231_196, k141_240_251, k141_24_15, k141_24_98, k141_145_337, k141_269_135, k141_179_5, k141_228_3, k141_231_13, k141_145_306, k141_231_130, k141_181_4, k141_181_5, k141_150_80, k141_29_140, k141_150_200, k141_150_199, k141_145_196, k141_240_136, k141_101_180, k141_189_5, k141_231_193, k141_23_5, k141_24_113, k141_269_219, k141_274_2, k141_61_9, k141_95_168, k141_95_31, k141_3_90, k141_3_91, k141_3_92, k141_3_94, k141_145_114, k141_146_30, k141_146_87, k141_274_1, k141_95_153, k141_146_29, k141_189_135, k141_223_5, k141_240_161, k141_56_37, k141_56_38, k141_189_83, k141_189_84, k141_56_39, k141_3_93, k141_231_158, k141_240_255, k141_95_3, k141_150_7, k141_259_28, k141_189_127, k141_212_12, k141_240_222, k141_101_113, k141_145_233, k141_269_1, k141_138_11, k141_146_33, k141_189_182, k141_272_21, k141_223_23, k141_145_195, k141_101_186, k141_145_198, k141_189_126, k141_189_115, k141_95_83, k141_3_85, k141_101_50, k141_121_46, k141_258_82, k141_150_128, k141_258_85, k141_216_74, k141_150_113, k141_17_31, k141_240_244, k141_146_28, k141_151_25, k141_27_49, k141_27_50, k141_101_110, k141_231_111, k141_272_17, k141_269_116, k141_24_100, k141_24_97, k141_24_101, k141_150_111, k141_145_210, k141_145_211, k141_101_45, k141_121_38, k141_17_32, k141_95_162, k141_212_116, k141_258_19, k141_228_32, k141_228_33, k141_228_34, k141_145_223, k141_212_93, k141_179_6, k141_29_115, k141_146_50, k141_150_81, k141_231_119, k141_89_24, k141_95_85, k141_231_157, k141_231_154, k141_231_4, k141_269_201, k141_145_74, k141_216_52, k141_24_58, k141_179_7, k141_29_43, k141_101_184, k141_87_36, k141_150_65, k141_231_162, k141_95_118, k141_24_41, k141_145_199, k141_231_179, k141_212_32, k141_87_52, k141_269_187, k141_151_21, k141_269_2, k141_137_5, k141_240_291, k141_240_158, k141_231_172, k141_101_4, k141_231_174, k141_231_173, k141_269_6, k141_240_83, k141_24_123, k141_27_35, k141_179_34, k141_29_139, k141_145_65, k141_145_67, k141_240_292, k141_212_121, k141_272_105, k141_51_9, k141_150_101, k141_272_104, k141_272_23, k141_145_64, k141_231_156, k141_189_116, k141_223_6, k141_189_210, k141_272_77, k141_212_83, k141_269_112, k141_95_158, k141_121_42, k141_150_159, k141_151_22, k141_258_95, k141_216_87, k141_150_102, k141_189_179, k141_269_286, k141_240_220, k141_29_177, k141_189_178, k141_189_46, k141_137_36, k141_240_135, k141_240_137, k141_29_171, k141_87_38, k141_212_33, k141_212_31, k141_145_295, k141_137_26, k141_150_51, k141_150_52, k141_231_142, k141_150_124, k141_150_117, k141_95_157, k141_269_285, k141_274_8, k141_56_40, k141_150_110, k141_231_3, k141_231_33, k141_121_35, k141_223_59, k141_27_47, k141_27_48, k141_256_6, k141_101_185, k141_87_37, k141_87_20, k141_87_19, k141_87_35